Biosynthesis of various plant secondary metabolites in an organism or community that the file does not name
Subsystem of Gvaginalis_draftGEM_v4 (V-Varga/Vaginomics__GEMs_MCMM), a genome-scale metabolic model of an organism or community that the file does not name. It holds 4 reactions and 2 genes.

reaction | equation | compartment | EC | gene rule | PMID
ATP L methionine S adenosyltransferase | Orthophosphate + Diphosphate + S Adenosyl L methionine ⇌ H2O + ATP + L_Methionine | system | 2.5.1.6 | Gvaginalis_WP_009994736.1 or HMPREF9231_0802 | -
R11550 | 6 Hydroxyferuloyl CoA ⇌ CoA + Scopoletin | system | - | - | -
R12310 | 2 4 Dihydroxycinnamoyl CoA ⇌ CoA + Umbelliferone | system | - | - | -
R12886 | 3 5 Dehydroshikimate → Gallate | system | - | - | -

Genes: Gvaginalis_WP_009994736.1, HMPREF9231_0802